Benzoate degradation in Escherichia coli KTE45
Subsystem of AGORA2 Escherichia coli KTE45, a genome-scale metabolic model of Escherichia coli KTE45, version 2.01. It holds 3 reactions and 2 genes.

reaction | equation | compartment | EC | gene rule | PMID
3-oxoadipyl-CoA thiolase | Coenzyme A + 3-Oxoadipyl-CoA -> Acetyl-CoA + Succinyl-CoA | cytosol | 2.3.1.174 | - | -
1,2-dihydrodihydroxybenzoate dehydrogenase | cis-1,2-dihydroxycyclohexa-3,5-diene-1-carboxylate + Nicotinamide adenine dinucleotide -> Catechol + Carbon dioxide + proton + Nicotinamide adenine dinucleotide - reduced | cytosol | 1.3.1.25 | WP_000347657.1 | -
benzoylformate carboxy-lyase | Benzoylformate + proton <-> Benzaldehyde + Carbon dioxide | cytosol | - | WGK_RS0123605 | -

Genes: WP_000347657.1, WGK_RS0123605